One carbon pool by folate - Colwellia sp. Arc7-635
KEGG pathway cov00670
Organism: Colwellia sp. Arc7-635 (Prokaryotes > Bacteria > other Gammaproteobacteria > Colwellia)
The steps and any description are KEGG's general ones. This genome's genes are matched to them by orthology.
Class: Metabolism > Metabolism of cofactors and vitamins

C1-unit interconversion, prokaryotes (module M00140, partly present)
(1) Tetrahydrofolate <=> 5,10-Methylenetetrahydrofolate. 5,10-Methylenetetrahydrofolate + Glycine + H2O <=> Tetrahydrofolate + L-Serine (R00945, EC 2.1.2.1). Catalysed by glycine hydroxymethyltransferase: EKO29_13520, EKO29_17395.
(2) 5,10-Methylenetetrahydrofolate <=> 5,10-Methenyltetrahydrofolate. 5,10-Methylenetetrahydrofolate + NADP+ <=> 5,10-Methenyltetrahydrofolate + NADPH (R01220, EC 1.5.1.5). Catalysed by methylenetetrahydrofolate dehydrogenase (NADP+) / methenyltetrahydrofolate cyclohydrolase: folD (EKO29_04760), folD (EKO29_12625).
(3) 5,10-Methenyltetrahydrofolate <=> 10-Formyltetrahydrofolate. 5,10-Methenyltetrahydrofolate + H2O <=> 10-Formyltetrahydrofolate + H+ (R01655, EC 3.5.4.9). Catalysed by methylenetetrahydrofolate dehydrogenase (NADP+) / methenyltetrahydrofolate cyclohydrolase: folD.
(4) 10-Formyltetrahydrofolate <=> Tetrahydrofolate. Reaction R00943. No gene is listed for this step.

Further reactions
- 5-Methyltetrahydrofolate <=> Tetrahydrofolate. 5-Methyltetrahydrofolate + L-Homocysteine <=> Tetrahydrofolate + L-Methionine (R00946, EC 2.1.1.13). Catalysed by 5-methyltetrahydrofolate--homocysteine methyltransferase: EKO29_14425.
- Tetrahydrofolate <=> 5,10-Methylenetetrahydrofolate. [Protein]-S8-aminomethyldihydrolipoyllysine + Tetrahydrofolate <=> Dihydrolipoylprotein + 5,10-Methylenetetrahydrofolate + Ammonia (R04125, EC 2.1.2.10). Catalysed by glycine cleavage system T protein (aminomethyltransferase): gcvT (EKO29_13460).
- 5,10-Methylenetetrahydrofolate <=> Dihydrofolate. dUMP + 5,10-Methylenetetrahydrofolate <=> Dihydrofolate + dTMP (R02101, EC 2.1.1.45). Catalysed by thymidylate synthase: EKO29_15550.
- Dihydrofolate <=> Tetrahydrofolate. Tetrahydrofolate + NAD+ <=> Dihydrofolate + NADH + H+ (R00936, EC 1.5.1.3). Catalysed by dihydrofolate reductase: EKO29_03770.
- Dihydrofolate <=> Tetrahydrofolate. Tetrahydrofolate + NADP+ <=> Dihydrofolate + NADPH + H+ (R00939, EC 1.5.1.3). Catalysed by dihydrofolate reductase: EKO29_03770.
- 5,10-Methenyltetrahydrofolate => Folinic acid. Folinic acid <=> 5,10-Methenyltetrahydrofolate + H2O (R02300, EC 2.1.2.10). Catalysed by glycine cleavage system T protein (aminomethyltransferase): gcvT.
- Folinic acid => 5,10-Methenyltetrahydrofolate. ATP + Folinic acid + H+ <=> ADP + Orthophosphate + 5,10-Methenyltetrahydrofolate (R02301, EC 6.3.3.2). Catalysed by 5-formyltetrahydrofolate cyclo-ligase: EKO29_16660.
- 5,10-Methenyltetrahydrofolate => Tetrahydrofolate. 5'-Phosphoribosylglycinamide + 5,10-Methenyltetrahydrofolate + H2O <=> 5'-Phosphoribosyl-N-formylglycinamide + Tetrahydrofolate (R04326, EC 2.1.2.2). Catalysed by phosphoribosylglycinamide formyltransferase 1: EKO29_12340.
- 10-Formyltetrahydrofolate => Tetrahydrofolate. 10-Formyltetrahydrofolate + H2O <=> Formate + Tetrahydrofolate (R00944, EC 3.5.1.10). Catalysed by formyltetrahydrofolate deformylase: purU (EKO29_19120).
- 10-Formyltetrahydrofolate => Tetrahydrofolate. L-Methionyl-tRNA + 10-Formyltetrahydrofolate <=> Tetrahydrofolate + N-Formylmethionyl-tRNA (R03940, EC 2.1.2.9). Catalysed by methionyl-tRNA formyltransferase: EKO29_16590, EKO29_00080.
- 10-Formyltetrahydrofolate <=> Tetrahydrofolate. 10-Formyltetrahydrofolate + 5'-Phosphoribosylglycinamide <=> Tetrahydrofolate + 5'-Phosphoribosyl-N-formylglycinamide (R04325, EC 2.1.2.2). Catalysed by phosphoribosylglycinamide formyltransferase 1: EKO29_12340.
- 10-Formyltetrahydrofolate <=> Tetrahydrofolate. 10-Formyltetrahydrofolate + 1-(5'-Phosphoribosyl)-5-amino-4-imidazolecarboxamide <=> Tetrahydrofolate + 1-(5'-Phosphoribosyl)-5-formamido-4-imidazolecarboxamide (R04560, EC 2.1.2.3). Catalysed by phosphoribosylaminoimidazolecarboxamide formyltransferase / IMP cyclohydrolase: purH (EKO29_02270).
- Folate => Tetrahydrofolate. Tetrahydrofolate + 2 NAD+ <=> Folate + 2 NADH + 2 H+ (R00937, EC 1.5.1.3). Catalysed by dihydrofolate reductase: EKO29_03770.
- Folate => Tetrahydrofolate. Tetrahydrofolate + 2 NADP+ <=> Folate + 2 NADPH + 2 H+ (R00940, EC 1.5.1.3). Catalysed by dihydrofolate reductase: EKO29_03770.
- Folate <=> Dihydrofolate. Dihydrofolate + NAD+ <=> Folate + NADH + H+ (R02235, EC 1.5.1.3). Catalysed by dihydrofolate reductase: EKO29_03770.
- Folate <=> Dihydrofolate. Dihydrofolate + NADP+ <=> Folate + NADPH + H+ (R02236, EC 1.5.1.3). Catalysed by dihydrofolate reductase: EKO29_03770.

Modules complete in this genome
- Tetrahydrofolate biosynthesis, GTP => THF (M00126)
- Betaine biosynthesis, choline => betaine (M00555)
- Glycine cleavage system (M00621)
